MGYG000314960.gff (ParkinsonLab/ChickenGIT_modeling): genome-scale metabolic model of an organism or community that the file does not name
File MGYG000314960.xml in the GitHub repository ParkinsonLab/ChickenGIT_modeling.
gapseq version: 1.4.0; Sequence DB md5sum: 954ab58 (2024-11-06, Bacteria)

The model has 696 reactions, 744 metabolites and 99 genes. Metabolites by compartment: cytosol 662, extracellular space 82.

Subsystems (reactions, genes):
- Reactions with no subsystem: 359, 10
- Exchange and demand reactions: 83, 0
- L-tryptophan degradation V (side chain pathway): 29, 1
- aromatic biogenic amine degradation (bacteria): 24, 1
- octane oxidation: 23, 1
- ethanol degradation II: 23, 1
- hypotaurine degradation: 23, 1
- limonene degradation IV (anaerobic): 23, 1
- tRNA charging: 20, 21
- Bifidobacterium shunt: 16, 7
- BIFIDOSHUNT2: 16, 7
- Calvin-Benson-Bassham cycle: 15, 4
- formaldehyde assimilation II (assimilatory RuMP Cycle): 13, 2
- pentose phosphate pathway (non-oxidative branch) II: 13, 2
- PEPTIDOGLYCANSYN-PWY2: 12, 8
- N10-formyl-tetrahydrofolate biosynthesis: 12, 4
- glycolysis IV (plant cytosol): 10, 6
- glycolysis III (from glucose): 9, 5
- gluconeogenesis I: 9, 5
- glycolysis I (from glucose 6-phosphate): 9, 5
- glycolysis II (from fructose 6-phosphate): 9, 5
- pentose phosphate pathway (non-oxidative branch): 9, 1
- pentose phosphate pathway (partial): 9, 1
- D-galactose degradation I (Leloir pathway): 8, 2
- UDP-N-acetylmuramoyl-pentapeptide biosynthesis II (lysine-containing): 8, 6
- UDP-N-acetylmuramoyl-pentapeptide biosynthesis I (meso-diaminopimelate containing): 8, 6
- UDP-N-acetylmuramoyl-pentapeptide biosynthesis III (meso-diaminopimelate containing): 8, 6
- bile acid 7alpha-dehydroxylation: 8, 2
- bile acid 7beta-dehydroxylation: 8, 2
- BAI-PWY: 8, 2
- dTDP-L-rhamnose biosynthesis: 7, 3
- gallate degradation III (anaerobic): 6, 2
- purine nucleobases degradation II (anaerobic): 6, 3
- heterolactic fermentation: 6, 5
- tetrahydrofolate biosynthesis: 6, 1
- FOLATE-SYN-GS1: 6, 1
- mandelate degradation I: 6, 1
- 1,3-dimethylbenzene degradation to 3-methylbenzoate: 6, 1
- 1,4-dimethylbenzene degradation to 4-methylbenzoate: 6, 1
- 3-chlorotoluene degradation II: 6, 1
- D-phenylglycine degradation: 6, 1
- toluene degradation to benzoate: 6, 1
- pyrimidine deoxyribonucleotides biosynthesis from CTP: 5, 4
- poly(ribitol phosphate) wall teichoic acid biosynthesis I (B. subtilis): 5, 4
- poly(ribitol phosphate) wall teichoic acid biosynthesis II (S. aureus): 5, 4
- poly(3-O-beta-D-glucopyranosyl-N-acetylgalactosamine 1-phosphate) wall teichoic acid biosynthesis: 5, 4
- poly(glycerol phosphate) wall teichoic acid biosynthesis: 5, 4
- L-asparagine biosynthesis III (tRNA-dependent): 5, 3
- formaldehyde assimilation I (serine pathway): 5, 3
- glucose and glucose-1-phosphate degradation: 5, 1
- glycogen degradation I: 5, 1
- glycogen biosynthesis I (from ADP-D-Glucose): 5, 1
- sucrose degradation II (sucrose synthase): 5, 1
- sucrose degradation IV (sucrose phosphorylase): 5, 1
- GDP-glucose biosynthesis: 5, 1
- streptomycin biosynthesis: 5, 1
- glycogen degradation II: 5, 1
- starch biosynthesis: 5, 1
- UDP-alpha-D-glucose biosynthesis I: 5, 1
- glycogen biosynthesis III (from alpha-maltose 1-phosphate): 5, 1
- glucosylglycerol biosynthesis: 5, 1
- CDP-6-deoxy-D-gulose biosynthesis: 5, 1
- L-glutamate degradation V (via hydroxyglutarate): 5, 1
- 4-aminobutanoate degradation V: 5, 1
- succinate fermentation to butanoate: 5, 1
- L-glutamate degradation XI (reductive Stickland reaction): 5, 1
- PHLOROGLUCINOL-DEG-PWY: 5, 1
- 4-nitrotoluene degradation I: 5, 1
- p-cymene degradation to p-cumate: 5, 1
- (-)-dehydrodiconiferyl alcohol degradation: 5, 1
- dTDP-D-desosamine biosynthesis: 5, 3
- dTDP-N-acetylviosamine biosynthesis: 5, 3
- pinoresinol degradation: 5, 1
- peptidoglycan maturation (meso-diaminopimelate containing): 5, 4
- ARGDEGRAD-PWY2: 4, 3
- reductive glycine pathway of autotrophic CO2 fixation: 4, 2
- Salmonella enterica serotype O:54 O antigen biosynthesis: 4, 2
- Escherichia coli serotype O:85/Salmonella enterica serotype O:17 O antigen biosynthesis: 4, 2
- Escherichia coli serotype O:1B/Salmonella enterica serotype O:42 O antigen biosynthesis: 4, 2
- peptidoglycan recycling I: 4, 3
- 4-aminobutanoate degradation III: 4, 1
- L-lysine degradation I: 4, 1
- L-lysine degradation X: 4, 1
- folate transformations I: 4, 2
- sedoheptulose bisphosphate bypass: 4, 1
- 1,3-propanediol biosynthesis (engineered): 4, 1
- 4-nitrophenol degradation I: 4, 1
- 4-hydroxyacetophenone degradation: 4, 1
- iso-bile acids biosynthesis I: 4, 1
- bile acids 3-O-epimerization: 4, 1
- ISOBILE-BIOSYN: 4, 1
- choline biosynthesis III: 4, 1
- phosphatidylcholine biosynthesis I: 4, 1
- UTP and CTP dephosphorylation II: 3, 3
- pyrimidine deoxyribonucleotides de novo biosynthesis I: 3, 3
- UTP and CTP dephosphorylation I: 3, 3
- arsenate detoxification I: 3, 4
- glutaminyl-tRNAgln biosynthesis via transamidation: 3, 1
- mycolyl-arabinogalactan-peptidoglycan complex biosynthesis: 3, 1
- UDP-alpha-D-galactose biosynthesis: 3, 1
- ppGpp biosynthesis: 3, 1
- UDP-N-acetyl-alpha-D-mannosaminouronate biosynthesis: 3, 1
- Entner-Doudoroff pathway III (semi-phosphorylative): 3, 2
- myo-inositol degradation I: 3, 1
- beta-alanine degradation II: 3, 1
- acrylate degradation: 3, 1
- propanoyl-CoA degradation II: 3, 1
- CMP-legionaminate biosynthesis I: 3, 2
- UDP-N-acetyl-D-glucosamine biosynthesis I: 3, 2
- putrescine degradation I: 3, 1
- putrescine degradation IV: 3, 1
- putrescine degradation V: 3, 1
- 2,4-dinitrotoluene degradation: 3, 1
- L-valine degradation I: 3, 1
- pyruvate fermentation to propanoate II (acrylate pathway): 3, 1
- 1,2-propanediol biosynthesis from lactate (engineered): 3, 1
- photorespiration II: 3, 2
- dTDP-N-acetylthomosamine biosynthesis: 3, 3
- 1,4-dichlorobenzene degradation: 3, 1
- gamma-hexachlorocyclohexane degradation: 3, 1
- resorcinol degradation: 3, 1
- pentachlorophenol degradation: 3, 1
- 4-nitrophenol degradation II: 3, 1
- 4-sulfocatechol degradation: 3, 1
- 3,5-dichlorocatechol degradation: 3, 1
- 4-chlorocatechol degradation: 3, 1
- 3-chlorocatechol degradation I (ortho): 3, 1
- 4,5-dichlorocatechol degradation: 3, 1
- 3,4,6-trichlorocatechol degradation: 3, 1
- chlorosalicylate degradation: 3, 1
- 2,4,6-trichlorophenol degradation: 3, 1
- 3-chlorocatechol degradation II (ortho): 3, 1
- 2,4,5-trichlorophenoxyacetate degradation: 3, 1
- 4-aminophenol degradation: 3, 1
- gamma-resorcylate degradation II: 3, 1
- gamma-resorcylate degradation I: 3, 1
- m-cresol degradation: 3, 0
- 2,5-xylenol and 3,5-xylenol degradation: 3, 0
- thioredoxin pathway: 3, 1
- (aminomethyl)phosphonate degradation: 2, 1
- glyphosate degradation III: 2, 1
- arsenate detoxification III (mycothiol): 2, 3
- oleandomycin activation/inactivation: 2, 2
- arsenate detoxification II: 2, 3
- molybdenum cofactor biosynthesis: 2, 4
- roxarsone degradation I: 2, 3
- PI-ABC-TRANS: 2, 3
- SO4ASSIM-PWY2: 2, 1
- L-lactaldehyde degradation (aerobic): 2, 1
- lactate biosynthesis (archaea): 2, 1
- L-rhamnose degradation II: 2, 1
- ammonia assimilation cycle III: 2, 0
- L-glutamine degradation I: 2, 0
- L-glutamate biosynthesis I: 2, 0
- purine nucleobases degradation I (anaerobic): 2, 2
- lactate fermentation to acetate, CO2 and hydrogen (Desulfovibrionales): 2, 1
- guanosine ribonucleotides de novo biosynthesis: 2, 1
- L-asparagine biosynthesis I: 2, 1
- L-ornithine degradation II (Stickland reaction): 2, 2
- PWY-8187: 2, 2
- UTP and CTP de novo biosynthesis: 2, 1
- 1,2-dichloroethane degradation: 2, 1
- L-carnitine degradation III: 2, 1
- 4-hydroxyphenylacetate degradation: 2, 1
- glycine biosynthesis I: 2, 1
- folate polyglutamylation: 2, 1
- glycine betaine degradation I: 2, 1
- glycine betaine degradation III: 2, 1
- purine ribonucleosides degradation: 2, 1
- 2'-deoxy-alpha-D-ribose 1-phosphate degradation: 2, 1
- pyrimidine ribonucleosides salvage II: 2, 1
- pyrimidine ribonucleosides salvage III: 2, 1
- reductive acetyl coenzyme A pathway I (homoacetogenic bacteria): 2, 1
- formate assimilation into 5,10-methylenetetrahydrofolate: 2, 1
- formaldehyde oxidation VII (THF pathway): 2, 1
- LWP-GS: 2, 1
- 4-hydroxymandelate degradation: 2, 1
- D-arabinose degradation I: 2, 1
- ethylene glycol degradation: 2, 1
- 2-deoxy-D-glucose 6-phosphate degradation: 2, 1
- pyrimidine deoxyribonucleotides de novo biosynthesis II: 2, 1
- pyrimidine deoxyribonucleosides salvage: 2, 1
- dTDP-D-forosamine biosynthesis: 2, 2
- dTDP-3-acetamido-alpha-D-fucose biosynthesis: 2, 2
- dTDP-D-olivose, dTDP-D-oliose and dTDP-D-mycarose biosynthesis: 2, 2
- dTDP-L-olivose biosynthesis: 2, 2
- dTDP-L-mycarose biosynthesis: 2, 2
- dTDP-L-megosamine biosynthesis: 2, 2
- dTDP-4-O-demethyl-beta-L-noviose biosynthesis: 2, 2
- dTDP-D-beta-fucofuranose biosynthesis: 2, 2
- dTDP-3-acetamido-3,6-dideoxy-alpha-D-glucose biosynthesis: 2, 2
- dTDP-6-deoxy-alpha-D-allose biosynthesis: 2, 2
- dTDP-alpha-D-mycaminose biosynthesis: 2, 2
- dTDP-beta-L-4-epi-vancosamine biosynthesis: 2, 2
- dTDP-beta-L-digitoxose biosynthesis: 2, 2
- dTDP-D-ravidosamine and dTDP-4-acetyl-D-ravidosamine biosynthesis: 2, 2
- dTDP-L-daunosamine biosynthesis: 2, 2
- dTDP-sibirosamine biosynthesis: 2, 2
- glycine betaine biosynthesis I (Gram-negative bacteria): 2, 1
- choline degradation I: 2, 1
- glycine betaine biosynthesis II (Gram-positive bacteria): 2, 1
- 4-nitrotoluene degradation II: 2, 1
- 4-chloronitrobenzene degradation: 2, 1
- 2-amino-3-carboxymuconate semialdehyde degradation to 2-hydroxypentadienoate: 2, 1
- 2-aminophenol degradation: 2, 1
- 4-toluenesulfonate degradation I: 2, 1
- 4-coumarate degradation (anaerobic): 2, 1
- vanillin and vanillate degradation I: 2, 1
- vanillin and vanillate degradation II: 2, 1
- 4-coumarate degradation (aerobic): 2, 1
- trans-caffeate degradation (aerobic): 2, 1
- iso-bile acids biosynthesis II: 2, 1
- L-alanine biosynthesis III: 2, 2
- molybdopterin biosynthesis: 2, 2
- thiazole component of thiamine diphosphate biosynthesis II: 2, 2
- thiazole component of thiamine diphosphate biosynthesis I: 2, 2
- [2Fe-2S] iron-sulfur cluster biosynthesis: 2, 2
- tRNA-uridine 2-thiolation and selenation (bacteria): 2, 2
- bis(guanylyl molybdopterin) cofactor sulfurylation: 2, 2
- cytidylyl molybdenum cofactor sulfurylation: 2, 2
- THIAZOLE-SYN-GS1: 2, 2
- PWY2B4Q-9: 1, 2
- pyrimidine deoxyribonucleotides de novo biosynthesis III: 1, 2
- ATP biosynthesis: 1, 2
- PWY-8421: 1, 2
- PWY-8422: 1, 2
- PWY-8423: 1, 2
- EXC-STARCH-N27: 1, 2
- NA-F0F1ATPSYN: 1, 2
- methylglyoxal degradation VII: 1, 1
- trans-4-hydroxy-L-proline degradation II: 1, 1
- L-arabinose degradation III: 1, 1
- D-galacturonate degradation II: 1, 1
- D-galactarate degradation II: 1, 1
- D-glucarate degradation II: 1, 1
- D-glucuronate degradation II: 1, 1
- L-lyxonate degradation: 1, 1
- D-xylose degradation V: 1, 1
- oxalate degradation IV: 1, 1
- acetylene degradation: 1, 1
- L-lysine fermentation to acetate and butanoate: 1, 1
- acetate and ATP formation from acetyl-CoA I: 1, 1
- ethanolamine utilization: 1, 1
- pyruvate fermentation to acetate II: 1, 1
- glycine degradation (Stickland reaction): 1, 1
- (S)-lactate fermentation to propanoate, acetate and hydrogen: 1, 1
- glycine biosynthesis III: 1, 1
- UDP-N-acetyl-D-galactosamine biosynthesis I: 1, 1
- teichuronic acid biosynthesis (B. subtilis 168): 1, 1
- L-asparagine biosynthesis II: 1, 1
- PWY4: 1, 1
- formaldehyde oxidation IV (thiol-independent): 1, 1
- 4-aminobutanoate degradation I: 1, 1
- N-methylpyrrolidone degradation: 1, 1
- TCA cycle IV (2-oxoglutarate decarboxylase): 1, 1
- nicotine degradation I (pyridine pathway): 1, 1
- 4-aminobutanoate degradation II: 1, 1
- nicotine degradation II (pyrrolidine pathway): 1, 1
- 3-hydroxypropanoate cycle: 1, 1
- glyoxylate assimilation: 1, 1
- AC-BUT-COATRANS: 1, 1
- L-arginine biosynthesis II (acetyl cycle): 1, 1
- L-citrulline degradation: 1, 1
- urea cycle: 1, 1
- L-arginine biosynthesis IV (archaebacteria): 1, 1
- UDP-beta-L-arabinose biosynthesis I (from UDP-alpha-D-xylose): 1, 1
- 4-deoxy-L-threo-hex-4-enopyranuronate degradation: 1, 0
- 3,6-anhydro-alpha-L-galactopyranose degradation: 1, 0
- tetrahydrofolate salvage from 5,10-methenyltetrahydrofolate: 1, 1
- GDP-mannose biosynthesis: 1, 1
- beta-(1,4)-mannan degradation: 1, 1
- beta-1,4-D-mannosyl-N-acetyl-D-glucosamine degradation: 1, 1
- pyridoxal 5'-phosphate biosynthesis I: 1, 1
- purine deoxyribonucleosides salvage: 1, 1
- pyruvate fermentation to (S)-acetoin: 1, 1
- L-lysine degradation IV: 1, 1
- phenylethylamine degradation I: 1, 1
- L-phenylalanine degradation II (anaerobic): 1, 1
- phenylethylamine degradation II: 1, 1
- styrene degradation: 1, 1
- phenylethanol degradation: 1, 1
- TYR-DEG-4HPAC: 1, 1
- catechol degradation to 2-hydroxypentadienoate II: 1, 1
- protocatechuate degradation III (para-cleavage pathway): 1, 1
- 4-amino-3-hydroxybenzoate degradation: 1, 1
- 2,3-dihydroxybenzoate degradation: 1, 1
- L-arginine degradation VIII (arginine oxidase pathway): 1, 1
- L-arginine degradation IX (arginine:pyruvate transaminase pathway): 1, 1
- L-threonine degradation I: 1, 1
- (S)-propane-1,2-diol degradation: 1, 1
- protocatechuate degradation I (meta-cleavage pathway): 1, 1
- cyclohexanol degradation: 1, 1
- nylon-6 oligomer degradation: 1, 1
- di-trans,poly-cis-undecaprenyl phosphate biosynthesis: 1, 1
- sulfoacetaldehyde degradation II: 1, 1
- fluoroacetate and fluorothreonine biosynthesis: 1, 1
- pyruvate fermentation to butanoate: 1, 0
- reductive TCA cycle I: 1, 0
- incomplete reductive TCA cycle: 1, 0
- reductive TCA cycle II: 1, 0
- reductive monocarboxylic acid cycle: 1, 0
- pyruvate fermentation to butanol I: 1, 0
- pyruvate fermentation to ethanol III: 1, 0
- pyruvate fermentation to acetone: 1, 0
- pyruvate fermentation to hexanol (engineered): 1, 0
- isopropanol biosynthesis (engineered): 1, 0
- PWY-8189: 1, 0
- PWY-8275: 1, 0
- PYR-ACCOA-FROX: 1, 0
- L-selenocysteine biosynthesis I (bacteria): 1, 1
- queuosine biosynthesis: 1, 1
- queuosine biosynthesis III (queuosine salvage): 1, 1
- acyl-[acyl-carrier protein] thioesterase pathway: 1, 1
- palmitoleate biosynthesis II (plants and bacteria): 1, 1
- palmitate biosynthesis II (type II fatty acid synthase): 1, 1
- cis-vaccenate biosynthesis: 1, 1
- stearate biosynthesis II (bacteria and plants): 1, 1
- palmitate biosynthesis I (type I fatty acid synthase): 1, 1
- palmitoleate biosynthesis I (from (5Z)-dodec-5-enoate): 1, 1
- bacterial bioluminescence: 1, 1
- mycobacterial sulfolipid biosynthesis: 1, 1
- anteiso-branched-chain fatty acid biosynthesis: 1, 1
- odd iso-branched-chain fatty acid biosynthesis: 1, 1
- even iso-branched-chain fatty acid biosynthesis: 1, 1
- PWY-8279: 1, 1
- stearate biosynthesis IV: 1, 1
- tetrapyrrole biosynthesis I (from glutamate): 1, 1
- L-lysine biosynthesis VI: 1, 1
- enterobacterial common antigen biosynthesis: 1, 1
- H. pylori 26695 O-antigen biosynthesis: 1, 1
- Escherichia coli serotype O:86 O antigen biosynthesis: 1, 1
- Escherichia coli serotype O:104 O antigen biosynthesis: 1, 1
- Escherichia coli serotype O:9a O antigen biosynthesis: 1, 1
- Escherichia coli serotype O:77/Salmonella enterica serotype O:6,14 O antigen biosynthesis: 1, 1
- Salmonella enterica serotype O:18 O antigen biosynthesis: 1, 1
- Salmonella enterica serotype O:6,7 O antigen biosynthesis: 1, 1
- Escherichia coli serotype O:15 O antigen biosynthesis: 1, 1
- Escherichia coli serotype O:7 O antigen biosynthesis: 1, 1
- Escherichia coli serotype O:8 O antigen biosynthesis: 1, 1
- Escherichia coli serotype O:55/Salmonella enterica serotype O:50 O antigen biosynthesis: 1, 1
- Escherichia coli serotype O:56 O antigen biosynthesis: 1, 1
- Escherichia coli serotype O:107 O antigen biosynthesis: 1, 1
- Escherichia coli serotype O:117 O antigen biosynthesis: 1, 1
- Escherichia coli serotype O:111/Salmonella enterica serotype O:35 O antigen biosynthesis: 1, 1
- Escherichia coli serotype O:128 O antigen biosynthesis: 1, 1
- Escherichia coli serotype O:157/Salmonella enterica serotype O:30 O antigen biosynthesis: 1, 1
- Escherichia coli serotype O:152 O antigen biosynthesis: 1, 1
- Salmonella enterica serotype O:13 O antigen biosynthesis: 1, 1
- Escherichia coli serotype O:127 O antigen biosynthesis: 1, 1
- Shigella boydii serotype 6 O antigen biosynthesis: 1, 1
- Escherichia coli serotype O:169 O antigen biosynthesis: 1, 1
- Escherichia coli serotype O:183/Shigella boydii serotype O:10 O antigen biosynthesis: 1, 1
- Escherichia coli serotype O:21/Salmonella enterica serotype O:38 O antigen biosynthesis: 1, 1
- Salmonella enterica serotype O:39 O antigen biosynthesis: 1, 1
- Escherichia coli serotype O:71/Salmonella enterica serotype O:28ac O antigen biosynthesis: 1, 1
- Escherichia coli serotype O:51/Salmonella enterica serotype O:57 O antigen biosynthesis: 1, 1
- Escherichia coli serotype O:177 O antigen biosynthesis: 1, 1
- Escherichia coli serotype O:9 O antigen biosynthesis: 1, 1
- Escherichia coli serotype O:2 O antigen biosynthesis: 1, 1
- Escherichia coli serotype O:50 O antigen biosynthesis: 1, 1
- Escherichia coli serotype O:149/Shigella boydii serotype O1 O antigen biosynthesis: 1, 1
- Escherichia coli serotype O:52 O antigen biosynthesis: 1, 1
- Escherichia coli serotype O:49 O antigen biosynthesis: 1, 1
- peptidoglycan cross-bridge biosynthesis I (S. aureus): 1, 1
- pyruvate fermentation to (R)-acetoin I: 1, 1

Biomass reaction Bacterial Gram-positive biomass reaction: 36.5027 H2O + 41.3099 ATP + 0.0051655 NAD + 0.302882 L-Glutamine + 0.302882 L-Glutamate + 0.0051655 NADP + 0.310489 L-Alanine + 0.475006 Glycine + 0.065235 GTP + 0.172124 L-Aspartate + 0.172124 L-Asparagine + 0.224427 L-Arginine + 0.0434227 UTP + 0.0401912 CTP + 0.0051655 CoA + 0.0051655 Tetrahydrofolate + 0.25153 L-Serine + 0.0051655 10-Formyltetrahydrofolate + 0.0142772 TTP + 0.37563 L-Lysine + 0.00189232 Bactoprenyl diphosphate + 0.0051655 TPP + 0.0051655 Heme + 0.00729445 Mn2+ + 0.00729445 Zn2+ + 0.00729445 Co2+ + 0.00729445 fe3 + 0.00729445 Ca2+ + 0.00729445 Cu2+ + 0.00729445 Fe2+ + 0.0051655 GSH + 0.0660919 L-Cysteine + 0.128855 L-Tyrosine + 0.0950963 L-Histidine + 0.313818 L-Isoleucine + 0.403208 L-Leucine + 0.131708 L-Methionine + 0.204457 L-Phenylalanine + 0.186864 L-Proline + 0.216819 L-Threonine + 0.063239 L-Tryptophan + 0.357086 L-Valine + 0.0051655 ACP + 0.00729445 K+ + 0.00729445 Mg + 0.0142772 dATP + 0.0277901 dGTP + 0.0277901 dCTP + 0.00729445 Sulfate + 0.00729445 Cl- + 0.0051655 S-Adenosyl-L-methionine + 0.0051655 FAD + 0.0051655 Putrescine + 0.0051655 Spermidine + 0.0051655 5-Methyltetrahydrofolate + 0.0051655 Pyridoxal phosphate + 0.0051655 Riboflavin + 0.0051655 Calomide + 0.0051655 Siroheme + 0.00868943 Phosphatidylglycerol dioctadecanoyl + 0.00868943 Stearoylcardiolipin (B. subtilis) + 0.00868943 Diisoheptadecanoylphosphatidylglycerol + 0.00868943 Isoheptadecanoylcardiolipin (B. subtilis) + 0.00868943 Dianteisoheptadecanoylphosphatidylglycerol + 0.00868943 Anteisoheptadecanoylcardiolipin (B. subtilis) + 0.00868943 phosphatidylethanolamine dioctadecanoyl + 0.00868943 Dianteisoheptadecanoylphosphatidylethanolamine + 0.00868943 Diisoheptadecanoylphosphatidylethanolamine + 0.00189232 tcam + 0.00189232 Peptidoglycan polymer (n subunits) + 0.00189232 glycerol teichoic acid (n=45), linked, unsubstituted + 0.00189232 glycerol teichoic acid (n=45), linked, D-ala substituted + 0.00189232 glycerol teichoic acid (n=45), linked, glucose substituted + 0.00189232 Stearoyllipoteichoic acid (n=24), linked, unsubstituted + 0.00189232 Isoheptadecanoyllipoteichoic acid (n=24), linked, unsubstituted + 0.00189232 Anteisoheptadecanoyllipoteichoic acid (n=24), linked, unsubstituted + 0.00189232 Stearoyllipoteichoic acid (n=24), linked, glucose substituted + 0.00189232 Isoheptadecanoyllipoteichoic acid (n=24), linked, glucose substituted + 0.00189232 Anteisoheptadecanoyllipoteichoic acid (n=24), linked, glucose substituted + 0.00189232 Stearoyllipoteichoic acid (n=24), linked, N-acetyl-D-glucosamine + 0.00189232 Isoheptadecanoyllipoteichoic acid (n=24), linked, N-acetyl-D-glucosamine + 0.00189232 Anteisoheptadecanoyllipoteichoic acid (n=24), linked, N-acetyl-D-glucosamine + 0.00189232 Stearoyllipoteichoic acid (n=24), linked, D-alanine substituted + 0.00189232 Isoheptadecanoyllipoteichoic acid (n=24), linked, D-alanine substituted + 0.00189232 Anteisoheptadecanoyllipoteichoic acid (n=24), linked, D-alanine substituted => 0.285899 PPi + 41.2497 Phosphate + 41.257 H+ + 41.257 ADP + 0.0051655 apo-ACP + 0.0051655 Dimethylbenzimidazole + 0.0051655 Cobinamide + 0.00756929 Peptidoglycan polymer (n-1 subunits) + Biomass